A KEGG organism pathway
Organism: Latilactobacillus graminis (Prokaryotes > Bacteria > Bacilli > Latilactobacillus)
The steps and any description are KEGG's general ones. This genome's genes are matched to them by orthology.

## Reactions
Links Hydrogen sulfide and Sulfur. Hydrogen sulfide + NAD+ <=> Sulfur + NADH + H+ (R10419, EC 1.8.1.18). Catalysed by CoA-dependent NAD(P)H sulfur oxidoreductase: LG542_01400.
Links Hydrogen sulfide and Sulfur. Hydrogen sulfide + NADP+ <=> Sulfur + NADPH + H+ (R10438, EC 1.8.1.18). Catalysed by CoA-dependent NAD(P)H sulfur oxidoreductase: LG542_01400.

The pathway described above: Sulfur cycle - Latilactobacillus graminis
KEGG pathway lgm01320
Class: Pathway map

## Modules complete in this genome
Sulfur reduction, sulfur => sulfide (M00986)
